Streptomycin biosynthesis in Dehalococcoides ethenogenes (strain 195)
Subsystem of Path2Models BMID000000141418, a genome-scale metabolic model of Dehalococcoides ethenogenes (strain 195). It holds 3 reactions and 6 genes.
The model assigns no subsystems; reactions are grouped by the KEGG pathway of their KEGG reaction, so a group may be only a fragment of its pathway. Arrows are two-way because the pipeline did not curate directions.

1. ATP:D-glucose 6-phosphotransferase (MNXR2720_i), EC 2.7.1.1, 2.7.1.2
   H(+) + beta-D-glucose 6-phosphate(2-) + ADP <-> ATP + D-glucopyranose  (intracellular)
   Genes: DET_RS00235

2. 1D-myo-inositol-3-phosphate lyase (isomerizing) (MNXR60386_i), EC 5.5.1.4
   beta-D-glucose 6-phosphate(2-) <-> 1D-myo-inositol 3-phosphate(2-)  (intracellular)
   Genes: DET_RS05090 or MetaCyc_GJNF_980_MONOMER

3. dTTP:alpha-D-glucose-1-phosphate thymidylyltransferase (MNXR31449_i), EC 2.7.7.24, 2.7.7.33
   H(+) + diphosphate(3-) + dTDP-alpha-D-glucose <-> H(+) + dTTP(3-) + alpha-D-glucose 1-phosphate(2-)  (intracellular)
   Genes: glmU or MetaCyc_GJNF_529_MONOMER or MetaCyc_GJNF_530_MONOMER

Genes: DET_RS00235, DET_RS05090, MetaCyc_GJNF_980_MONOMER, glmU, MetaCyc_GJNF_529_MONOMER, MetaCyc_GJNF_530_MONOMER